Transport [c, lp] in Saccharomyces cerevisiae S288C
Subsystem of The Consensus Genome-Scale Metabolic Model of Yeast (vttresearch/Comp2GPR), a genome-scale metabolic model of Saccharomyces cerevisiae S288C. It holds 34 reactions.

1. ergosterol transport
   ergosterol [cytoplasm] ⇌ ergosterol [lipid particle]

2. H+ diffusion
   H+ [cytoplasm] ⇌ H+ [lipid particle]

3. coenzyme A: cytoplasm to LP
   CoA [cytoplasm] ⇌ CoA [lipid particle]
   Evidence: PMID 22672422
   Note: MetaNetX ID curated (PR #220)

4. hexadecanoate (n-C16:0) transport, cytoplasm-lipid particle
   palmitate [cytoplasm] ⇌ palmitate [lipid particle]

5. hexadecenoate (n-C16:1) transport, cytoplasm-lipid particle
   palmitoleate [cytoplasm] ⇌ palmitoleate [lipid particle]

6. octadecanoate (n-C18:0) transport, cytoplasm-lipid particle
   stearate [cytoplasm] ⇌ stearate [lipid particle]

7. octadecenoate (n-C18:1) transport, cytoplasm-lipid particle
   oleate [cytoplasm] ⇌ oleate [lipid particle]

8. lauroyl-CoA transport, cytoplasm-lipid particle
   lauroyl-CoA [cytoplasm] ⇌ lauroyl-CoA [lipid particle]

9. myristoyl-CoA transport, cytoplasm-lipid particle
   myristoyl-CoA [cytoplasm] ⇌ myristoyl-CoA [lipid particle]

10. palmitoyl-CoA transport, cytoplasm-lipid particle
   palmitoyl-CoA [cytoplasm] ⇌ palmitoyl-CoA [lipid particle]

11. palmitoleoyl-CoA transport, cytoplasm-lipid particle
   palmitoleoyl-CoA(4-) [cytoplasm] ⇌ palmitoleoyl-CoA(4-) [lipid particle]

12. stearoyl-CoA transport, cytoplasm-lipid particle
   stearoyl-CoA [cytoplasm] ⇌ stearoyl-CoA [lipid particle]

13. oleoyl-CoA transport, cytoplasm-lipid particle
   oleoyl-CoA [cytoplasm] ⇌ oleoyl-CoA [lipid particle]

14. glycerol 3-phosphate transport, cytoplasm-lipid particle
   glycerol 3-phosphate [cytoplasm] ⇌ glycerol 3-phosphate [lipid particle]

15. dihydroxyacetone phosphate transport, cytoplasm-lipid particle
   dihydroxyacetone phosphate [cytoplasm] ⇌ dihydroxyacetone phosphate [lipid particle]

16. NADPH transport, cytoplasm-lipid particle
   NADPH [cytoplasm] ⇌ NADPH [lipid particle]

17. NADP(+) transport, cytoplasm-lipid particle
   NADP(+) [cytoplasm] ⇌ NADP(+) [lipid particle]

18. ATP transport, cytoplasm-lipid particle
   ATP [cytoplasm] ⇌ ATP [lipid particle]

19. AMP transport, cytoplasm-lipid particle
   AMP [cytoplasm] ⇌ AMP [lipid particle]

20. diphosphate transport, cytoplasm-lipid particle
   diphosphate [cytoplasm] ⇌ diphosphate [lipid particle]

21. diglyceride (1-16:0, 2-16:1) transport, cytoplasm-lipid particle
   diglyceride (1-16:0, 2-16:1) [cytoplasm] ⇌ diglyceride (1-16:0, 2-16:1) [lipid particle]

22. diglyceride (1-16:1, 2-16:1) transport, cytoplasm-lipid particle
   diglyceride (1-16:1, 2-16:1) [cytoplasm] ⇌ diglyceride (1-16:1, 2-16:1) [lipid particle]

23. diglyceride (1-18:0, 2-16:1) transport, cytoplasm-lipid particle
   diglyceride (1-18:0, 2-16:1) [cytoplasm] ⇌ diglyceride (1-18:0, 2-16:1) [lipid particle]

24. diglyceride (1-18:1, 2-16:1) transport, cytoplasm-lipid particle
   diglyceride (1-18:1, 2-16:1) [cytoplasm] ⇌ diglyceride (1-18:1, 2-16:1) [lipid particle]

25. diglyceride (1-16:0, 2-18:1) transport, cytoplasm-lipid particle
   diglyceride (1-16:0, 2-18:1) [cytoplasm] ⇌ diglyceride (1-16:0, 2-18:1) [lipid particle]

26. diglyceride (1-16:1, 2-18:1) transport, cytoplasm-lipid particle
   diglyceride (1-16:1, 2-18:1) [cytoplasm] ⇌ diglyceride (1-16:1, 2-18:1) [lipid particle]

27. diglyceride (1-18:0, 2-18:1) transport, cytoplasm-lipid particle
   diglyceride (1-18:0, 2-18:1) [cytoplasm] ⇌ diglyceride (1-18:0, 2-18:1) [lipid particle]

28. diglyceride (1-18:1, 2-18:1) transport, cytoplasm-lipid particle
   diglyceride (1-18:1, 2-18:1) [cytoplasm] ⇌ diglyceride (1-18:1, 2-18:1) [lipid particle]

29. H2O transport, cytoplasm-lipid particle
   H2O [cytoplasm] ⇌ H2O [lipid particle]

30. glycerol transport, lipid particle-cytoplasm
   glycerol [lipid particle] ⇌ glycerol [cytoplasm]

31. docosanoyl-CoA transport, lipid particle-cytoplasm
   docosanoyl-CoA [lipid particle] ⇌ docosanoyl-CoA [cytoplasm]

32. tetracosanoyl-CoA transport, lipid particle-cytoplasm
   tetracosanoyl-CoA [lipid particle] ⇌ tetracosanoyl-CoA [cytoplasm]

33. hexacosanoyl-CoA transport, lipid particle-cytoplasm
   hexacosanoyl-CoA [lipid particle] ⇌ hexacosanoyl-CoA [cytoplasm]

34. farnesyl diphosphate transport
   farnesyl diphosphate [cytoplasm] ⇌ farnesyl diphosphate [lipid particle]
   Note: added after Gapfilling (PR #185); seed:rxn13290; unknown transporter